Cardiolipin Biosynthesis CL(a-13:0/i-14:0/i-13:0/i-13:0) (SMP0046031, PW046937)

Organism: Homo sapiens
Category: Disease

Description:
Cardiolipin (CL) is an important component of the inner mitochondrial membrane where it constitutes about 20% of the total lipid composition. It is essential for the optimal function of numerous enzymes that are involved in mitochondrial energy metabolism. (Wikipedia) Cardiolipin biosynthesis occurs mainly in the mitochondria, but there also exists an alternative synthesis route for CDP-diacylglycerol that takes place in the endoplasmic reticulum. This second route may supplement this pathway. All membrane-localized enzymes are coloured dark green in the image. First, dihydroxyacetone phosphate (or glycerone phosphate) from glycolysis is used by the cytosolic enzyme glycerol-3-phosphate dehydrogenase [NAD(+)] to synthesize sn-glycerol 3-phosphate. Second, the mitochondrial outer membrane enzyme glycerol-3-phosphate acyltransferase esterifies an acyl-group to the sn-1 position of sn-glycerol 3-phosphate to form 1-acyl-sn-glycerol 3-phosphate (lysophosphatidic acid or LPA). Third, the enzyme 1-acyl-sn-glycerol-3-phosphate acyltransferase converts LPA into phosphatidic acid (PA or 1,2-diacyl-sn-glycerol 3-phosphate) by esterifying an acyl-group to the sn-2 position of the glycerol backbone. PA is then transferred to the inner mitochondrial membrane to continue cardiolipin synthesis. Fourth, magnesium-dependent phosphatidate cytidylyltransferase catalyzes the conversion of PA into CDP-diacylglycerol. Fifth, CDP-diacylglycerol--glycerol-3-phosphate 3-phosphatidyltransferase synthesizes phosphatidylglycerophosphate (PGP). Sixth, phosphatidylglycerophosphatase and protein-tyrosine phosphatase dephosphorylates PGP to form phosphatidylglycerol (PG). Last, cardiolipin synthase catalyzes the synthesis of cardiolipin by transferring a phosphatidyl group from a second CDP-diacylglycerol to PG. It requires a divalent metal cation cofactor. Newly synthesized cardiolipins undergo remodeling, a process carried out by the enzyme tafazzin. A mutated tafazzin gene disrupts this post-synthetic remodeling and causes Barth syndrome (BTHS), an X-linked human disease (PMID: 16973164). BTHS patients seem to lack acyl specificity and consequently, many potential cardiolipin species can exist (PMID: 16226238).

Proteins:
Phosphatidate cytidylyltransferase 2 (CDS2, O95674); Cardiolipin synthase (CRLS1, Q9UJA2); CDP-diacylglycerol--glycerol-3-phosphate 3-phosphatidyltransferase, mitochondrial (PGS1, Q32NB8); Glycerol-3-phosphate acyltransferase 1, mitochondrial (GPAM, Q9HCL2); Glycerol-3-phosphate dehydrogenase [NAD(+)], cytoplasmic (GPD1, P21695); Phosphatidylglycerophosphatase and protein-tyrosine phosphatase 1 (PTPMT1, Q8WUK0); 1-acyl-sn-glycerol-3-phosphate acyltransferase epsilon (AGPAT5, Q9NUQ2)

Metabolites:
Anteisotridecanoyl-CoA; CDP-DG(a-13:0/i-14:0); CDP-DG(i-13:0/i-13:0); CL(a-13:0/i-14:0/i-13:0/i-13:0); Coenzyme A; Cytidine monophosphate; Cytidine triphosphate; Dihydroxyacetone phosphate; Glycerol 3-phosphate; Hydrogen Ion; Isotetradecanoyl-CoA; LPA(a-13:0/0:0); NAD; NADH; PA(a-13:0/i-14:0); PG(a-13:0/i-14:0); PGP(a-13:0/i-14:0); Phosphate; Pyrophosphate; Water

Reactions and transport:
1. NADH + Dihydroxyacetone phosphate + Hydrogen Ion => NAD + Glycerol 3-phosphate; enzyme: Glycerol-3-phosphate dehydrogenase [NAD(+)], cytoplasmic (GPD1)
2. Anteisotridecanoyl-CoA + Glycerol 3-phosphate => Coenzyme A + LPA(a-13:0/0:0); enzyme: Glycerol-3-phosphate acyltransferase 1, mitochondrial (GPAM)
3. LPA(a-13:0/0:0) + Isotetradecanoyl-CoA => Coenzyme A + PA(a-13:0/i-14:0); enzyme: 1-acyl-sn-glycerol-3-phosphate acyltransferase epsilon (AGPAT5)
4. Cytidine triphosphate + PA(a-13:0/i-14:0) => CDP-DG(a-13:0/i-14:0) + Pyrophosphate; enzyme: Phosphatidate cytidylyltransferase 2 (CDS2); EC 2.7.7.41
5. CDP-DG(a-13:0/i-14:0) + Glycerol 3-phosphate => Cytidine monophosphate + PGP(a-13:0/i-14:0); enzyme: CDP-diacylglycerol--glycerol-3-phosphate 3-phosphatidyltransferase, mitochondrial (PGS1); EC 2.7.8.5
6. Water + PGP(a-13:0/i-14:0) => PG(a-13:0/i-14:0) + Phosphate; enzyme: Phosphatidylglycerophosphatase and protein-tyrosine phosphatase 1 (PTPMT1)
7. CDP-DG(i-13:0/i-13:0) + PG(a-13:0/i-14:0) => Cytidine monophosphate + CL(a-13:0/i-14:0/i-13:0/i-13:0); enzyme: Cardiolipin synthase (CRLS1)

Linked pathways:
Glycolysis via Dihydroxyacetone phosphate

References:
PMID 16678169, PMID 21173190, PMID 22409430, PMID 18238778, PMID 16460752, PMID 24549054, PMID 7772607, PMID 14702039, PMID 17974005